One subsystem of GCF_022693625.1 (pascalaldo/bigg_models_data), a genome-scale metabolic model of an organism or community that the file does not name: 83 reactions and 79 genes.
The model file names no subsystems; reactions are grouped by the subsystem or pathway that their identifiers have in BiGG, VMH, KEGG or MetaCyc, so a group may be only a fragment of its pathway.

1. 4-amino-4-deoxychorismate synthase, EC 2.6.1.85
   Chorismate + L-Glutamine → 4-amino-4-deoxychorismate + L-Glutamate  (cytosol)
   Genes: CLOINNGCF_022693625_09125

2. 4-aminobenzoate synthase, EC 4.1.3.38
   4-amino-4-deoxychorismate → 4-Aminobenzoate + H+ + Pyruvate  (cytosol)
   Genes: CLOINNGCF_022693625_04000

3. 1-deoxy-D-xylulose 5-phosphate synthase, EC 2.2.1.7
   Glyceraldehyde 3-phosphate + H+ + Pyruvate → CO2 + 1-deoxy-D-xylulose 5-phosphate  (cytosol)
   Genes: CLOINNGCF_022693625_02765

4. 1-deoxy-D-xylulose reductoisomerase, EC 1.1.1.267
   1-deoxy-D-xylulose 5-phosphate + H+ + NADPH → 2-C-methyl-D-erythritol 4-phosphate + NADP+  (cytosol)
   Genes: CLOINNGCF_022693625_08155

5. 2-C-methyl-D-erythritol 4-phosphate cytidylyltransferase, EC 2.7.7.60
   2-C-methyl-D-erythritol 4-phosphate + CTP + H+ → 4-(cytidine 5'-diphospho)-2-C-methyl-D-erythritol + Diphosphate  (cytosol)
   Genes: CLOINNGCF_022693625_01620

6. 4-(cytidine 5'-diphospho)-2-C-methyl-D-erythritol kinase, EC 2.7.1.148
   4-(cytidine 5'-diphospho)-2-C-methyl-D-erythritol + ATP → 2-phospho-4-(cytidine 5'-diphospho)-2-C-methyl-D-erythritol + ADP + H+  (cytosol)
   Genes: CLOINNGCF_022693625_09495

7. 2-C-methyl-D-erythritol 2,4-cyclodiphosphate synthase, EC 4.6.1.12
   2-phospho-4-(cytidine 5'-diphospho)-2-C-methyl-D-erythritol → 2-C-methyl-D-erythritol 2,4-cyclodiphosphate + CMP  (cytosol)
   Genes: CLOINNGCF_022693625_00155

8. 2C-methyl-D-erythritol 2,4 cyclodiphosphate dehydratase
   2-C-methyl-D-erythritol 2,4-cyclodiphosphate + NADH → 1-hydroxy-2-methyl-2-(E)-butenyl 4-diphosphate + H2O + NAD+  (cytosol)
   Genes: CLOINNGCF_022693625_02545

9. 1-hydroxy-2-methyl-2-(E)-butenyl 4-diphosphate reductase (dmpp), EC 1.17.1.2
   1-hydroxy-2-methyl-2-(E)-butenyl 4-diphosphate + H+ + NADH → Dimethylallyl diphosphate + H2O + NAD+  (cytosol)
   Genes: CLOINNGCF_022693625_02525 or CLOINNGCF_022693625_08075

10. Dimethylallyltranstransferase, EC 2.5.1.1
   Dimethylallyl diphosphate + Isopentenyl diphosphate → Geranyl diphosphate + Diphosphate  (cytosol)
   Genes: CLOINNGCF_022693625_02770

11. Geranyltranstransferase, EC 2.5.1.10
   Geranyl diphosphate + Isopentenyl diphosphate → Farnesyl diphosphate + Diphosphate  (cytosol)
   Genes: CLOINNGCF_022693625_02770

12. Octaprenyl pyrophosphate synthase, EC 2.5.1.90
   Farnesyl diphosphate + 5 Isopentenyl diphosphate → All-trans-Octaprenyl diphosphate + 5 Diphosphate  (cytosol)

13. Undecaprenyl diphosphate synthase, EC 2.5.1.31
   Farnesyl diphosphate + 8 Isopentenyl diphosphate + H+ → 8 Diphosphate + Undecaprenyl diphosphate  (cytosol)
   Genes: CLOINNGCF_022693625_08165

14. Isopentenyl-diphosphate D-isomerase, EC 5.3.3.2
   Isopentenyl diphosphate ⇌ Dimethylallyl diphosphate  (cytosol)
   Genes: CLOINNGCF_022693625_02520

15. 1-hydroxy-2-methyl-2-(E)-butenyl 4-diphosphate reductase (ipdp), EC 1.17.1.2
   1-hydroxy-2-methyl-2-(E)-butenyl 4-diphosphate + H+ + NADH → H2O + Isopentenyl diphosphate + NAD+  (cytosol)
   Genes: CLOINNGCF_022693625_02525 or CLOINNGCF_022693625_08075

16. Thiazole phosphate synthesis
   ATP + L-Cysteine + 1-deoxy-D-xylulose 5-phosphate + L-Tyrosine → 4-Hydroxy-benzyl alcohol + 4-Methyl-5-(2-phosphoethyl)-thiazole + L-Alanine + AMP + CO2 + H2O + H+ + Diphosphate  (cytosol)
   Genes: CLOINNGCF_022693625_00630 or CLOINNGCF_022693625_04150 or CLOINNGCF_022693625_13780 or CLOINNGCF_022693625_21690

17. Thiamine-phosphate diphosphorylase, EC 2.5.1.3
   2-Methyl-4-amino-5-hydroxymethylpyrimidine diphosphate + 4-Methyl-5-(2-phosphoethyl)-thiazole + H+ → Diphosphate + Thiamin monophosphate  (cytosol)
   Genes: CLOINNGCF_022693625_18820

18. Thiamine-phosphate kinase, EC 2.7.4.16
   ATP + Thiamin monophosphate → ADP + Thiamine diphosphate  (cytosol)

19. Acidphosphatase, EC 3.1.3.2
   2 H2O + Thiamine diphosphate → H+ + 2 Phosphate + Thiamin  (cytosol)
   Genes: CLOINNGCF_022693625_13165

20. Dihydrofolate synthase, EC 6.3.2.12, 6.3.2.17
   ATP + Dihydropteroate + L-Glutamate → ADP + 7,8-Dihydrofolate + H+ + Phosphate  (cytosol)
   Genes: CLOINNGCF_022693625_18570

21. Dihydrofolate reductase, EC 1.5.1.3
   7,8-Dihydrofolate + H+ + NADPH ⇌ NADP+ + 5,6,7,8-Tetrahydrofolate  (cytosol)
   Genes: CLOINNGCF_022693625_00385 or CLOINNGCF_022693625_06770 or CLOINNGCF_022693625_07965

22. Glutamyl-tRNA synthetase, EC 6.1.1.17, 6.1.1.24
   ATP + L-Glutamate + TRNA (Glu) → AMP + L-Glutamyl-tRNA(Glu) + Diphosphate  (cytosol)
   Genes: CLOINNGCF_022693625_15415

23. Glutamyl-tRNA reductase, EC 1.2.1.70
   L-Glutamyl-tRNA(Glu) + H+ + NADPH → L-Glutamate 1-semialdehyde + NADP+ + TRNA (Glu)  (cytosol)
   Genes: CLOINNGCF_022693625_21380

24. Glutamate-1-semialdehyde aminotransferase, EC 5.4.3.8
   L-Glutamate 1-semialdehyde ⇌ 5-Amino-4-oxopentanoate  (cytosol)
   Genes: CLOINNGCF_022693625_21400

25. Porphobilinogen synthase, EC 4.2.1.24
   2 5-Amino-4-oxopentanoate → 2 H2O + H+ + Porphobilinogen  (cytosol)
   Genes: CLOINNGCF_022693625_21395

26. O-Phospho-4-hydroxy-L-threonine:2-oxoglutarate aminotransferase, EC 2.6.1.52
   L-Glutamate + 2-Oxo-3-hydroxy-4-phosphobutanoate ⇌ 2-Oxoglutarate + O-Phospho-4-hydroxy-L-threonine  (cytosol)
   Genes: CLOINNGCF_022693625_15570

27. 4-Hydroxy-L-threonine synthase, EC 4.2.3.1
   H2O + O-Phospho-4-hydroxy-L-threonine → 4-Hydroxy-L-threonine + Phosphate  (cytosol)
   Genes: CLOINNGCF_022693625_06125

28. 4-Hydroxy-L-threonine kinase, EC 2.7.1
   4-Hydroxy-L-threonine + ATP → ADP + H+ + O-Phospho-4-hydroxy-L-threonine  (cytosol)

29. Pyridoxal 5-phosphate synthase, EC 4.3.3.6
   Glyceraldehyde 3-phosphate + L-Glutamine + D-Ribulose 5-phosphate ⇌ L-Glutamate + 3 H2O + H+ + Phosphate + Pyridoxal 5'-phosphate  (cytosol)

30. Pyridoxal 5-phosphate phosphatase, EC 3.1.3.74
   H2O + Pyridoxal 5'-phosphate → Phosphate + Pyridoxal  (cytosol)
   Genes: CLOINNGCF_022693625_01335 or CLOINNGCF_022693625_01675 or CLOINNGCF_022693625_10705 or CLOINNGCF_022693625_23630

31. Pyridoxal kinase, EC 2.7.1.35
   ATP + Pyridoxal → ADP + H+ + Pyridoxal 5'-phosphate  (cytosol)

32. S-adenosylmethione:2-demthylmenaquinole methyltransferase (menaquinone 8), EC 2.1.1.163
   2-Demethylmenaquinol 8 + S-Adenosyl-L-methionine → S-Adenosyl-L-homocysteine + H+ + Menaquinol 8  (cytosol)
   Genes: CLOINNGCF_022693625_04170

33. L-aspartate oxidase, EC 1.5.99
   L-Aspartate + Fumarate → H+ + Iminoaspartate + Succinate  (cytosol)
   Genes: CLOINNGCF_022693625_17445

34. Quinolinate synthase, EC 2.5.1.72
   Dihydroxyacetone phosphate + Iminoaspartate → 2 H2O + Phosphate + Quinolinate  (cytosol)
   Genes: CLOINNGCF_022693625_17450

35. Nicotinate-nucleotide diphosphorylase (carboxylating), EC 2.4.2.19
   2 H+ + 5-Phospho-alpha-D-ribose 1-diphosphate + Quinolinate → CO2 + Nicotinate D-ribonucleotide + Diphosphate  (cytosol)
   Genes: CLOINNGCF_022693625_17440

36. 3,4-Dihydroxy-2-butanone-4-phosphate synthase, EC 4.1.99.12
   D-Ribulose 5-phosphate → 3,4-dihydroxy-2-butanone 4-phosphate + Formate  (cytosol)
   Genes: CLOINNGCF_022693625_12580

37. Riboflavin synthase, EC 2.5.1.78, 2.5.1.9
   4-(1-D-Ribitylamino)-5-aminouracil + 3,4-dihydroxy-2-butanone 4-phosphate → 6,7-Dimethyl-8-(1-D-ribityl)lumazine + 2 H2O + Phosphate  (cytosol)
   Genes: CLOINNGCF_022693625_12575 or CLOINNGCF_022693625_12585

38. Riboflavin synthase, EC 2.5.1.9
   2 6,7-Dimethyl-8-(1-D-ribityl)lumazine → 4-(1-D-Ribitylamino)-5-aminouracil + Riboflavin C17H20N4O6  (cytosol)
   Genes: CLOINNGCF_022693625_12585

39. Riboflavin kinase, EC 2.7.1.26
   ATP + Riboflavin C17H20N4O6 → ADP + FMN C17H19N4O9P + H+  (cytosol)
   Genes: CLOINNGCF_022693625_02810

40. FMN adenylyltransferase, EC 2.7.7.2
   ATP + FMN C17H19N4O9P + H+ → FAD + Diphosphate  (cytosol)
   Genes: CLOINNGCF_022693625_02810

41. FMN reductase, EC 1.5.1.-, 1.5.1.38, 1.5.1.39
   FMN C17H19N4O9P + H+ + NADPH → Reduced FMN + NADP+  (cytosol)
   Genes: CLOINNGCF_022693625_16300 or CLOINNGCF_022693625_22755

42. Erythrose 4-phosphate dehydrogenase, EC 1.2.1.72
   D-Erythrose 4-phosphate + H2O + NAD+ ⇌ 4-Phospho-D-erythronate + 2 H+ + NADH  (cytosol)

43. Erythronate 4-phosphate (4per) dehydrogenase, EC 1.1.1.290
   4-Phospho-D-erythronate + NAD+ ⇌ H+ + NADH + 2-Oxo-3-hydroxy-4-phosphobutanoate  (cytosol)
   Genes: CLOINNGCF_022693625_02060

44. GDP diphosphokinase, EC 2.7.6.5
   ATP + GDP → AMP + H+ + Guanosine 3',5'-bis(diphosphate)  (cytosol)
   Genes: CLOINNGCF_022693625_03800

45. Guanosine-3',5'-bis(diphosphate) 3'-diphosphatase, EC 3.1.7.2
   H2O + Guanosine 3',5'-bis(diphosphate) → GDP + Diphosphate  (cytosol)
   Genes: CLOINNGCF_022693625_03800

46. GTP cyclohydrolase I, EC 3.5.4.16
   GTP + H2O → 2-Amino-4-hydroxy-6-(erythro-1,2,3-trihydroxypropyl)dihydropteridine triphosphate + Formate + H+  (cytosol)

47. Dihydroneopterin triphosphate pyrophosphatase, EC 3.6.1.67
   2-Amino-4-hydroxy-6-(erythro-1,2,3-trihydroxypropyl)dihydropteridine triphosphate + H2O → Dihydroneopterin monophosphate + H+ + Diphosphate  (cytosol)
   Genes: CLOINNGCF_022693625_14725 or CLOINNGCF_022693625_18625

48. Dihydroneopterin monophosphate dephosphorylase, EC 3.6.1.-
   Dihydroneopterin monophosphate + H2O → Dihydroneopterin + Phosphate  (cytosol)
   Genes: CLOINNGCF_022693625_14725 or CLOINNGCF_022693625_18625

49. GTP cyclohydrolase II (25drapp), EC 3.5.4.25
   GTP + 3 H2O → 2,5-Diamino-6-(ribosylamino)-4-(3H)-pyrimidinone 5'-phosphate + Formate + 2 H+ + Diphosphate  (cytosol)
   Genes: CLOINNGCF_022693625_12580

50. Diaminohydroxyphosphoribosylaminopryrimidine deaminase (25drapp), EC 3.5.4.26
   2,5-Diamino-6-(ribosylamino)-4-(3H)-pyrimidinone 5'-phosphate + H2O + H+ → 5-Amino-6-(5'-phosphoribosylamino)uracil + Ammonium  (cytosol)
   Genes: CLOINNGCF_022693625_11260

51. 5-amino-6-(5-phosphoribosylamino)uracil reductase, EC 1.1.1.193
   5-Amino-6-(5'-phosphoribosylamino)uracil + H+ + NADPH → 5-Amino-6-(5'-phosphoribitylamino)uracil + NADP+  (cytosol)
   Genes: CLOINNGCF_022693625_11260 or CLOINNGCF_022693625_12570

52. Pyrimidine phosphatase, EC 3.1.3.-, 3.1.3.104
   5-Amino-6-(5'-phosphoribitylamino)uracil + H2O → 4-(1-D-Ribitylamino)-5-aminouracil + Phosphate  (cytosol)
   Genes: CLOINNGCF_022693625_06320

53. GTP diphosphokinase, EC 2.7.6.5
   ATP + GTP → AMP + Guanosine 3'-diphosphate 5'-triphosphate + H+  (cytosol)
   Genes: CLOINNGCF_022693625_02805 or CLOINNGCF_022693625_03800

54. Guanosine-5'-triphosphate,3'-diphosphate diphosphatase, EC 3.6.1.11, 3.6.1.40
   Guanosine 3'-diphosphate 5'-triphosphate + H2O → H+ + Phosphate + Guanosine 3',5'-bis(diphosphate)  (cytosol)

55. Hydroxyethylthiazole kinase, EC 2.7.1.50
   4-Methyl-5-(2-hydroxyethyl)-thiazole + ATP → 4-Methyl-5-(2-phosphoethyl)-thiazole + ADP + H+  (cytosol)
   Genes: CLOINNGCF_022693625_00630 or CLOINNGCF_022693625_18815

56. Hydroxymethylpyrimidine kinase (ATP), EC 2.7.1.49
   4-Amino-5-hydroxymethyl-2-methylpyrimidine + ATP → 4-Amino-2-methyl-5-phosphomethylpyrimidine + ADP + H+  (cytosol)
   Genes: CLOINNGCF_022693625_03440

57. Phosphomethylpyrimidine kinase, EC 2.7.4.7
   4-Amino-2-methyl-5-phosphomethylpyrimidine + ATP → 2-Methyl-4-amino-5-hydroxymethylpyrimidine diphosphate + ADP  (cytosol)
   Genes: CLOINNGCF_022693625_03440 or CLOINNGCF_022693625_15860

58. 2-Methyl-4-amino-5-hydroxymethylpyrimidine diphosphatase
   2-Methyl-4-amino-5-hydroxymethylpyrimidine diphosphate + H2O → 4-Amino-2-methyl-5-phosphomethylpyrimidine + H+ + Phosphate  (cytosol)
   Genes: CLOINNGCF_022693625_01675 or CLOINNGCF_022693625_06325

59. Isochorismate synthase, EC 5.4.4.2
   Chorismate ⇌ Isochorismate  (cytosol)

60. Isochorismatase, EC 3.3.2.1
   H2O + Isochorismate → 2,3-Dihydro-2,3-dihydroxybenzoate + Pyruvate  (cytosol)
   Genes: CLOINNGCF_022693625_01010 or CLOINNGCF_022693625_06235 or CLOINNGCF_022693625_23660

61. 2,3-dihydro-2,3-dihydroxybenzoate dehydrogenase, EC 1.3.1.28
   2,3-Dihydro-2,3-dihydroxybenzoate + NAD+ ⇌ 2,3-Dihydroxybenzoate + H+ + NADH  (cytosol)
   Genes: CLOINNGCF_022693625_08655

62. L threonine kinase, EC 2.7.1.177
   ATP + L-Threonine → ADP + H+ + L-Threonine O-3-phosphate  (cytosol)
   Genes: CLOINNGCF_022693625_23875 or CLOINNGCF_022693625_23995

63. 3-methyl-2-oxobutanoate hydroxymethyltransferase, EC 2.1.2.11
   3-Methyl-2-oxobutanoate + H2O + 5,10-Methylenetetrahydrofolate → 2-Dehydropantoate + 5,6,7,8-Tetrahydrofolate  (cytosol)

64. 2-dehydropantoate 2-reductase, EC 1.1.1.169
   2-Dehydropantoate + H+ + NADPH → NADP+ + (R)-Pantoate  (cytosol)
   Genes: CLOINNGCF_022693625_10125 or CLOINNGCF_022693625_20170

65. NAD diphosphatase, EC 3.6.1.22, 3.6.1.9
   H2O + NAD+ → AMP + 2 H+ + NMN  (cytosol)
   Genes: CLOINNGCF_022693625_18170

66. Nicotinamide-nucleotide adenylyltransferase, EC 2.7.7.1, 2.7.7.18
   ATP + H+ + NMN → NAD+ + Diphosphate  (cytosol)
   Genes: CLOINNGCF_022693625_21535

67. NAD kinase, EC 2.7.1.23
   ATP + NAD+ → ADP + H+ + NADP+  (cytosol)
   Genes: CLOINNGCF_022693625_13805

68. NAD synthase (nh3), EC 6.3.1.5, 6.3.5.1
   ATP + Deamino-NAD+ + Ammonium → AMP + H+ + NAD+ + Diphosphate  (cytosol)
   Genes: CLOINNGCF_022693625_11290

69. Naphthoate synthase, EC 4.1.3.36
   O-Succinylbenzoyl-CoA → CoA + 1,4-Dihydroxy-2-naphthoate  (cytosol)
   Genes: CLOINNGCF_022693625_13990

70. Pantothenate kinase, EC 2.7.1.33
   ATP + (R)-Pantothenate → D-4'-Phosphopantothenate + ADP + H+  (cytosol)
   Genes: CLOINNGCF_022693625_00080 or CLOINNGCF_022693625_08745

71. Phosphopantothenate-cysteine ligase, EC 6.3.2.5
   D-4'-Phosphopantothenate + CTP + L-Cysteine → N-((R)-4-Phosphopantothenoyl)-L-cysteine + CMP + H+ + Diphosphate  (cytosol)
   Genes: CLOINNGCF_022693625_08740

72. Phosphopantothenoylcysteine decarboxylase, EC 4.1.1.36
   N-((R)-4-Phosphopantothenoyl)-L-cysteine + H+ → CO2 + Pantetheine 4'-phosphate  (cytosol)
   Genes: CLOINNGCF_022693625_08740

73. Pantetheine-phosphate adenylyltransferase, EC 2.7.7.3
   ATP + H+ + Pantetheine 4'-phosphate → Dephospho-CoA + Diphosphate  (cytosol)
   Genes: CLOINNGCF_022693625_21285

74. Dephospho-CoA kinase, EC 2.7.1.24
   ATP + Dephospho-CoA → ADP + CoA + H+  (cytosol)
   Genes: CLOINNGCF_022693625_01190

75. Ribosylnicotinamide kinase, EC 2.7.1.22
   ATP + N Ribosylnicotinamide → ADP + H+ + NMN  (cytosol)

76. Uroporphyrinogen-III synthase, EC 4.2.1.75
   Hydroxymethylbilane → H2O + Uroporphyrinogen III  (cytosol)
   Genes: CLOINNGCF_022693625_21390

77. Uroporphyrinogen methyltransferase, EC 2.1.1.107
   2 S-Adenosyl-L-methionine + Uroporphyrinogen III → 2 S-Adenosyl-L-homocysteine + Dihydrosirohydrochlorin + H+  (cytosol)
   Genes: CLOINNGCF_022693625_21390 or CLOINNGCF_022693625_21405

78. Sirohydrochlorin dehydrogenase (NAD), EC 1.3.1.76
   Dihydrosirohydrochlorin + NAD+ → H+ + NADH + Sirohydrochlorin  (cytosol)
   Genes: CLOINNGCF_022693625_21405

79. Sirohydrochlorin ferrochelatase, EC 4.99.1.4
   Fe2+ + Sirohydrochlorin → 3 H+ + Siroheme  (cytosol)
   Genes: CLOINNGCF_022693625_21405

80. Uroporphyrinogen decarboxylase (uroporphyrinogen III), EC 4.1.1.37
   4 H+ + Uroporphyrinogen III → 4 CO2 + Coproporphyrinogen III  (cytosol)
   Genes: CLOINNGCF_022693625_18380

81. Coproporphyrinogen oxidase (O2 required), EC 1.3.3.3
   Coproporphyrinogen III + 2 H+ + O2 → 2 CO2 + 2 H2O + Protoporphyrinogen IX  (cytosol)
   Genes: CLOINNGCF_022693625_08090

82. Protoporphyrinogen oxidase (aerobic), EC 1.3.3.4
   1.5 O2 + Protoporphyrinogen IX → 3 H2O + Protoporphyrin  (cytosol)
   Genes: CLOINNGCF_022693625_16285 or CLOINNGCF_022693625_16370

83. Protoporphyrinogen oxidase (anaerobic), EC 1.3.3.4
   3 Fumarate + Protoporphyrinogen IX → Protoporphyrin + 3 Succinate  (cytosol)
   Genes: CLOINNGCF_022693625_16285

Genes: CLOINNGCF_022693625_01675, CLOINNGCF_022693625_06325, CLOINNGCF_022693625_06125, CLOINNGCF_022693625_04000, CLOINNGCF_022693625_09125, CLOINNGCF_022693625_04170, CLOINNGCF_022693625_11260, CLOINNGCF_022693625_12570, CLOINNGCF_022693625_17445, CLOINNGCF_022693625_09495, CLOINNGCF_022693625_08090, CLOINNGCF_022693625_12580, CLOINNGCF_022693625_08655, CLOINNGCF_022693625_00385, CLOINNGCF_022693625_06770, CLOINNGCF_022693625_07965, CLOINNGCF_022693625_18570, CLOINNGCF_022693625_02770, CLOINNGCF_022693625_02525, CLOINNGCF_022693625_08075, CLOINNGCF_022693625_14725, CLOINNGCF_022693625_18625, CLOINNGCF_022693625_01190, CLOINNGCF_022693625_10125, CLOINNGCF_022693625_20170, CLOINNGCF_022693625_08155, CLOINNGCF_022693625_02765, CLOINNGCF_022693625_02810, CLOINNGCF_022693625_16300, CLOINNGCF_022693625_22755, CLOINNGCF_022693625_21400, CLOINNGCF_022693625_03800, CLOINNGCF_022693625_21380, CLOINNGCF_022693625_15415, CLOINNGCF_022693625_02805, CLOINNGCF_022693625_00630, CLOINNGCF_022693625_18815, CLOINNGCF_022693625_03440, CLOINNGCF_022693625_01010, CLOINNGCF_022693625_06235, CLOINNGCF_022693625_23660, CLOINNGCF_022693625_02520, CLOINNGCF_022693625_23875, CLOINNGCF_022693625_23995, CLOINNGCF_022693625_02545, CLOINNGCF_022693625_00155, CLOINNGCF_022693625_01620, CLOINNGCF_022693625_18170, CLOINNGCF_022693625_13805, CLOINNGCF_022693625_11290, CLOINNGCF_022693625_21535, CLOINNGCF_022693625_17440, CLOINNGCF_022693625_13990, CLOINNGCF_022693625_15570, CLOINNGCF_022693625_02060, CLOINNGCF_022693625_06320, CLOINNGCF_022693625_15860, CLOINNGCF_022693625_00080, CLOINNGCF_022693625_08745, CLOINNGCF_022693625_21395, CLOINNGCF_022693625_08740, CLOINNGCF_022693625_16285, CLOINNGCF_022693625_16370, CLOINNGCF_022693625_21285, CLOINNGCF_022693625_01335, CLOINNGCF_022693625_10705, CLOINNGCF_022693625_23630, CLOINNGCF_022693625_17450, CLOINNGCF_022693625_12575, CLOINNGCF_022693625_12585, CLOINNGCF_022693625_21405, CLOINNGCF_022693625_13165, CLOINNGCF_022693625_04150, CLOINNGCF_022693625_13780, CLOINNGCF_022693625_21690, CLOINNGCF_022693625_18820, CLOINNGCF_022693625_08165, CLOINNGCF_022693625_21390, CLOINNGCF_022693625_18380

Subsystem: Cofactor and Prosthetic Group Biosynthesis